Pathway: Phosphotransferase system (PTS) - Sphingobium sp. RSMS
KEGG pathway sprs02060
Organism: Sphingobium sp. RSMS (Prokaryotes > Bacteria > Alphaproteobacteria > Sphingobium)
Derived from the reference map by orthology, which does not show that the pathway is active here.
Only part of this genome's gene assignments is listed here.
Class: Environmental Information Processing > Membrane transport

Interactions and regulation (reference wiring, genes placed by orthology):
D-Mannose is linked to EGM87_09560 [manXa] (relation type not given).
EGM87_09560 [manXa] is linked to D-Mannose 6-phosphate (relation type not given).

Genes:
EGM87_09560: mannose PTS system EIIA component [K02793; EC 2.7.1.191]
ptsP (EGM87_10135): phosphotransferase system, enzyme I, PtsP [K08484; EC 2.7.3.9]
